SRR9274985.asm1 (Gibbons-Lab/2021_microbiome_course_data): Methylglyoxal Metabolism
Organism: an organism or community that the file does not name
4 reactions and 7 genes.
The model file names no subsystems; reactions are grouped by the subsystem or pathway that their identifiers have in BiGG, VMH, KEGG or MetaCyc, so a group may be only a fragment of its pathway.

reaction | equation | compartment | EC | gene rule | PMID
MGSA: Methylglyoxal synthase | Dihydroxyacetone phosphate → Methylglyoxal + Phosphate | cytosol | 4.2.3.3 | k141_18_3 (can also be spontaneous) | -
ALR2: Aldose reductase (methylglyoxal) | H+ + Methylglyoxal + NADPH → Acetol cytosol + NADP+ | cytosol | 1.1.1.- | k141_2_40 or k141_36_14 or k141_80_1 or k141_80_34 | -
LALDO2x: D-Lactaldehyde:NAD+ 1-oxidoreductase | H+ + Methylglyoxal + NADH → D-Lactaldehyde + NAD+ | cytosol | 1.1.1.78, 1.1.1.79 | k141_2_40 or k141_36_14 or k141_62_20 | -
LCARR: Lacaldehyde reductase (R-propane-1,2-diol forming) | H+ + D-Lactaldehyde + NADH ⇌ (R)-Propane-1,2-diol + NAD+ | cytosol | 1.1.1.77 | k141_2_40 or k141_90_25 | -